mbry_add_from_modelseed_4 (xinlia/BuildGEM): genome-scale metabolic model of Methylocystis bryophila
File mbry_add_from_modelseed_4.xml in the GitHub repository xinlia/BuildGEM.

The model has 1039 reactions, 1177 metabolites and 0 genes. Metabolites by compartment: cytosol 1079, extracellular space 98.
The model file names no subsystems; reactions are grouped by the subsystem or pathway that their identifiers have in BiGG, VMH, KEGG or MetaCyc, so a group may be only a fragment of its pathway.

Subsystems (reactions, genes):
- Transport: 115, 0
- Purine metabolism: 63, 0
- Porphyrin and chlorophyll metabolism: 46, 0
- Fatty acid biosynthesis: 44, 0
- Pyrimidine metabolism: 36, 0
- Arginine and proline metabolism: 30, 0
- Glycolysis / Gluconeogenesis: 25, 0
- Valine, leucine and isoleucine degradation: 25, 0
- Glycine, serine and threonine metabolism: 24, 0
- Cysteine and methionine metabolism: 24, 0
- Glycerophospholipid metabolism: 23, 0
- Folate biosynthesis: 20, 0
- Aminoacyl-tRNA biosynthesis: 20, 0
- Phenylalanine, tyrosine and tryptophan biosynthesis: 18, 0
- Glyoxylate and dicarboxylate metabolism: 17, 0
- Alanine, aspartate and glutamate metabolism: 16, 0
- Tryptophan metabolism: 16, 0
- Reactions with no subsystem: 15, 0
- Valine, leucine and isoleucine biosynthesis: 15, 0
- Nicotinate and nicotinamide metabolism: 15, 0
- Biotin metabolism: 15, 0
- Fatty acid elongation: 14, 0
- Tyrosine metabolism: 14, 0
- Lipopolysaccharide biosynthesis: 14, 0
- One carbon pool by folate: 14, 0
- Pyruvate metabolism: 13, 0
- Citrate cycle (TCA cycle): 12, 0
- Pentose phosphate pathway: 12, 0
- Terpenoid backbone biosynthesis: 12, 0
- Methane metabolism: 12, 0
- Lysine biosynthesis: 11, 0
- Histidine metabolism: 11, 0
- Amino sugar and nucleotide sugar metabolism: 11, 0
- Pantothenate and CoA biosynthesis: 11, 0
- Sulfur metabolism: 11, 0
- Fructose and mannose metabolism: 10, 0
- Thiamine metabolism: 10, 0
- Carotenoid biosynthesis: 10, 0
- Starch and sucrose metabolism: 9, 0
- Phenylalanine metabolism: 9, 0
- Glutathione metabolism: 9, 0
- Riboflavin metabolism: 9, 0
- Vitamin B6 metabolism: 9, 0
- Galactose metabolism: 8, 0
- Ubiquinone and other terpenoid-quinone biosynthesis: 8, 0
- Selenocompound metabolism: 8, 0
- Nitrogen metabolism: 8, 0
- Fatty Acid Degradation: 7, 0
- Geraniol degradation: 7, 0
- Chlorocyclohexane and chlorobenzene degradation: 7, 0
- Streptomycin biosynthesis: 7, 0
- Peptidoglycan biosynthesis: 7, 0
- Chloroalkane and chloroalkene degradation: 7, 0
- Propanoate metabolism: 7, 0
- Limonene and pinene degradation: 7, 0
- Glycerolipid metabolism: 6, 0
- beta-Alanine metabolism: 5, 0
- Cyanoamino acid metabolism: 5, 0
- Toluene degradation: 5, 0
- Butanoate metabolism: 4, 0
- Lysine degradation: 4, 0
- Benzoate degradation: 4, 0
- Sphingolipid metabolism: 4, 0
- Aminobenzoate degradation: 4, 0
- Carbon fixation in photosynthetic organisms: 4, 0
- Synthesis and degradation of ketone bodies: 3, 0
- D-Glutamine and D-glutamate metabolism: 3, 0
- Inositol phosphate metabolism: 3, 0
- molybdenum cofactor biosynthesis: 3, 0
- Pentose and glucuronate interconversions: 2, 0
- fatty acid elongation -- saturated: 2, 0
- Fluorobenzoate degradation: 2, 0
- Taurine and hypotaurine metabolism: 2, 0
- D-Alanine metabolism: 2, 0
- Naphthalene degradation: 2, 0
- Styrene degradation: 2, 0
- Caprolactam degradation: 2, 0
- heterolactic fermentation: 1, 0
- Ascorbate and aldarate metabolism: 1, 0
- S-methyl-5-thio-alpha-D-ribose 1-phosphate degradation II: 1, 0
- Carbon fixation pathways in prokaryotes: 1, 0
- C5-Branched dibasic acid metabolism: 1, 0
- Butirosin and neomycin biosynthesis: 1, 0
- superpathway of branched chain amino acid biosynthesis: 1, 0
- Phenylpropanoid biosynthesis: 1, 0
- ATP biosynthesis: 1, 0

Biomass reaction GramNegativeBiomass auto biomass: 0.0250106 core oligosaccharide lipid A + 0.00280616 2-Demethylmenaquinone 8 + 0.00280616 Cu2+ + 0.0311453 Stearoylcardiolipin (B. subtilis) + 0.00280616 Spermidine + 0.0250106 Peptidoglycan polymer (n subunits) + Protein biosynthesis + 0.00280616 Mn2+ + RNA transcription + 0.0311453 Phosphatidylglycerol dioctadecanoyl + 0.00280616 Mg + 0.00280616 Zn2+ + 0.00280616 Ubiquinone-8 + DNA replication + 0.0311453 phosphatidylethanolamine dioctadecanoyl + 0.00280616 Menaquinone 8 + 0.00280616 K+ + 0.00280616 Ca2+ + 0.241799 L-Isoleucine + 0.0117896 dATP + 0.0841036 CTP + 0.00280616 Cl- + 0.0250106 Bactoprenyl diphosphate + 0.00280616 FMN + 0.120677 L-Tyrosine + 0.135407 GTP + 0.200831 L-Asparagine + 0.00280616 NAD + 0.00280616 Tetrahydrofolate + 0.0472019 L-Tryptophan + 0.200831 L-Aspartate + 40.1102 ATP + 0.00280616 ACP + 0.0202474 dGTP + 0.00280616 CoA + 0.00280616 Siroheme + 0.00280616 NADP + 0.154519 L-Phenylalanine + 0.0761465 L-Cysteine + 0.00280616 Calomide + 0.00280616 Putrescine + 0.352233 L-Valine + 0.285438 L-Lysine + 0.179456 L-Serine + 0.00280616 Fe2+ + 0.00280616 FAD + 0.427934 L-Alanine + 0.00280616 Riboflavin + 0.00280616 fe3 + 0.0792636 L-Histidine + 0.00280616 S-Adenosyl-L-methionine + 0.00280616 TPP + 0.211073 L-Threonine + 0.246697 L-Arginine + 0.00280616 10-Formyltetrahydrofolate + 0.184355 L-Proline + 0.50987 Glycine + 0.00280616 Sulfate + 35.5403 H2O + 0.00280616 BIOT + 0.00280616 5-Methyltetrahydrofolate + 0.0117896 TTP + 0.00280616 Pyridoxal phosphate + 0.127801 L-Methionine + 0.0908319 UTP + 0.0202474 dCTP + 0.00280616 UDP-N-acetylglucosamine + 0.00280616 GSH + 0.00280616 Heme + 0.00280616 Co2+ + 0.219088 L-Glutamate + 0.219088 L-Glutamine + 0.375389 L-Leucine => Biomass + 0.0250106 Peptidoglycan polymer (n-1 subunits) + 40 H+ + 0.00280616 Dimethylbenzimidazole + 0.00280616 Cobinamide + 39.9972 Phosphate + 0.484592 PPi + 40 ADP + 0.00280616 apo-ACP